# Atrazine degradation - Mesorhizobium sp. J8
KEGG pathway mesj00791
Organism: Mesorhizobium sp. J8 (Prokaryotes > Bacteria > Alphaproteobacteria > Mesorhizobium)
Derived from the reference map by orthology, which does not show that the pathway is active here.
Class: Metabolism > Xenobiotics biodegradation and metabolism

## Reactions
Urea => CO2. Urea + H2O <=> CO2 + 2 Ammonia (R00131, EC 3.5.1.5). Catalysed by urease subunit alpha: MJ8_03100; urease subunit beta: MJ8_03070; urease subunit gamma: MJ8_03040.
Urea => HCO3-. Urea + 2 H2O <=> HCO3- + 2 Ammonia (R13420, EC 3.5.1.5). Catalysed by urease subunit alpha: MJ8_03100; urease subunit beta: MJ8_03070; urease subunit gamma: MJ8_03040.
Hydroxyatrazine => N-Isopropylammelide. Hydroxyatrazine + H2O <=> N-Isopropylammelide + Ethylamine (R05559, EC 3.5.4.43). Catalysed by hydroxydechloroatrazine ethylaminohydrolase: MJ8_52820.
Biuret => Urea-1-carboxylate. Biuret + H2O <=> Urea-1-carboxylate + Ammonia (R05563, EC 3.5.1.84). Catalysed by biuret amidohydrolase: MJ8_61430.
2-Chloro-4-hydroxy-6-amino-1,3,5-triazine => Ammelide. 2-Chloro-4-hydroxy-6-amino-1,3,5-triazine + H2O <=> Ammelide + Hydrochloric acid (R06966, EC 3.5.4.43). Catalysed by hydroxydechloroatrazine ethylaminohydrolase: MJ8_52820.
